1263027.0 (lanl/friendlyNets): Porphyrin and chlorophyll metabolism
Organism: Firmicutes bacterium CAG:534
32 reactions and 18 genes.
The model file names no subsystems; reactions are grouped by the subsystem or pathway that their identifiers have in BiGG, VMH, KEGG or MetaCyc, so a group may be only a fragment of its pathway.

- Cob(I)yrinate diamide + ATP + H+ -> Triphosphate + Adenosyl cobyrinate diamide in the cytosol. ATP:cob(I)yrinic acid-a,c-diamide Cobeta-adenosyltransferase (EC 2.5.1.17), encoded by CDD48092.1.
- 4 H2O + 4 ATP + 4 L-Glutamine + Adenosyl cobyrinate diamide -> 4 ADP + 4 Phosphate + 4 L-Glutamate + 4 H+ + Adenosylcobyric acid in the cytosol. adenosylcobyric acid synthase (glutamine-hydrolysing) (EC 6.3.5.10), encoded by CDD47495.1.
- tRNA-Glu + ATP + L-Glutamate -> L-Glutamyl-tRNA-Glu + PPi + AMP + H+ in the cytosol. L-Glutamate:tRNA(Glu) ligase (AMP-forming) (EC 6.1.1.17, 6.1.1.24), encoded by CDD46200.1 or CDD46200.1.
- NADPH + H+ + L-Glutamyl-tRNA-Glu -> NADP + L-Glutamate1-semialdehyde + tRNA-Glu in the cytosol. L-glutamate-semialdehyde: NADP+ oxidoreductase(L-glutamyl-tRNA(Glu)-forming) (EC 1.2.1.70), no gene assigned.
- L-Glutamate1-semialdehyde -> 5-Aminolevulinate in the cytosol. (S)-4-Amino-5-oxopentanoate 4,5-aminomutase (EC 5.4.3.8), no gene assigned.
- 2 5-Aminolevulinate -> 2 H2O + H+ + Porphobilinogen in the cytosol. 5-aminolevulinate hydro-lyase (adding 5-aminolevulinate and cyclizing; porphobilinogen-forming) (EC 4.2.1.24), no gene assigned.
- 4 Porphobilinogen + H2O -> Hydroxymethylbilane + 4 NH3 in the cytosol. porphobilinogen:(4-[2-carboxyethyl]-3-[carboxymethyl]pyrrol-2-yl)methyltransferase (hydrolysing) (EC 2.5.1.61, 4.3.1.8), no gene assigned.
- Hydroxymethylbilane -> UroporphyrinogenIII + H2O in the cytosol. Hydroxymethylbilane hydro-lyase(cyclizing) (EC 4.2.1.75), no gene assigned.
- 2 S-Adenosyl-L-methionine + UroporphyrinogenIII -> 2 S-Adenosyl-homocysteine + H+ + Precorrin 2 in the cytosol. S-Adenosyl-L-methionine:uroporphyrin-III C-methyltransferase (EC 2.1.1.107), no gene assigned.
- S-Adenosyl-L-methionine + Cobalt-precorrin 4 <-> S-Adenosyl-homocysteine + Cobalt-precorrin 5 + H+ in the cytosol. cobalt-precorrin-4 methyltransferase (EC 2.1.1.133), encoded by CDD47510.1.
- S-Adenosyl-L-methionine + Cobalt-precorrin 5B <-> Cobalt-precorrin 6 + S-Adenosyl-homocysteine + H+ in the cytosol. S-adenosyl-L-methionine:cobalt-precorrin-5B (C1)-methyltransferase (EC 2.1.1.195), encoded by CDD47506.1.
- Cobalt-precorrin 3 + S-Adenosyl-L-methionine <-> S-Adenosyl-homocysteine + Cobalt-precorrin 4 in the cytosol. precorrin-3B C17-methyltransferase (EC 2.1.1.131), encoded by CDD47512.1.
- Cobalt-precorrin 6B + S-Adenosyl-L-methionine <-> S-Adenosyl-homocysteine + H+ + Cobalt-precorrin 7 in the cytosol. rxn07588 (EC 2.1.1.-, 2.1.1.132), encoded by CDD47513.1.
- S-Adenosyl-L-methionine + Cobalt-precorrin 7 <-> S-Adenosyl-homocysteine + H+ + Cobalt-precorrin 8 in the cytosol. S-adenosyl-L-methionine:cobalt-precorrin-7 C5-methyltransferase (EC 2.1.1.289), encoded by CDD47513.1.
- Cobalt-precorrin 8 + 2 H+ <-> Cobyrinate in the cytosol. precorrin-8X methylmutase (EC 5.4.1.2, 5.4.99.60), encoded by CDD47503.1.
- 2 H2O + 2 ATP + 2 L-Glutamine + Cobyrinate -> Cob(II)yrinate diamide + 2 ADP + 2 Phosphate + 2 L-Glutamate + 2 H+ in the cytosol. cobyrinate:L-glutamine amido-ligase (ADP-forming) (EC 6.3.5.11), encoded by CDD47514.1.
- Cobalt-precorrin 7 + S-Adenosyl-L-methionine -> CO2 + S-Adenosyl-homocysteine + Cobalt-precorrin 8 in the cytosol. S-adenosyl-L-methionine:precorrin-7 C15-methyltransferase (C-12-decarboxylating) (EC 2.1.1.196), encoded by CDD47513.1.
- NADPH + H+ + Cobalt-precorrin 6 <-> NADP + Cobalt-precorrin 6B in the cytosol. precorrin-6A reductase (EC 1.3.1.54), encoded by CDD47513.1.
- H2O + Cobalt-precorrin 5 <-> Cobalt-precorrin 5B + Acetaldehyde in the cytosol. cobalt-precorrin 5A acylhydrolase (EC 3.7.1.12), encoded by CDD47511.1.
- Precorrin 2 + NAD -> NADH + 2 H+ + Sirohydrochlorin in the cytosol. S-Adenosyl-L-methionine:uroporphyrin-III C-methyltransferase (EC 1.3.1.76), no gene assigned.
- Co2+ + Sirohydrochlorin <-> Cobalt-precorrin 2 + 2 H+ in the cytosol. sirohydrochlorin cobalt-lyase (EC 4.99.1.3), encoded by CDD47485.1 or CDD47483.1.
- Sirohydrochlorin + Fe2+ -> 2 H+ + Siroheme in the cytosol. S-Adenosyl-L-methionine:uroporphyrin-III C-methyltransferase (EC 4.99.1.4), no gene assigned.
- (R)-1-Aminopropan-2-yl phosphate + Adenosylcobyric acid + ATP -> Adenosyl cobinamide phosphate + ADP + Phosphate + H+ in the cytosol. adenosylcobyric acid:(R)-1-aminopropan-2-yl phosphate ligase (EC 6.3.1.10), encoded by CDD47501.1.
- GTP + Adenosyl cobinamide phosphate -> Adenosylcobinamide-GDP + PPi + H+ in the cytosol. Adenosyl cobinamide phosphate guanyltransferase (EC 2.7.7.62), encoded by CDD47497.1.
- alpha-Ribazole + Adenosylcobinamide-GDP <-> Calomide + H+ + GMP in the cytosol. Adenosylcobalamin 5'-phosphate synthase (EC 2.7.8.26), encoded by CDD47498.1.
- 1-Aminopropan-2-ol + ATP + Adenosylcobyric acid -> ADP + Phosphate + H+ + Adenosyl cobinamide in the cytosol. adenosylcobyric acid:(R)-1-aminopropan-2-ol ligase (ADP-forming) (EC 6.3.1.10), encoded by CDD47501.1.
- ATP + Adenosyl cobinamide -> ADP + H+ + Adenosyl cobinamide phosphate in the cytosol. Adenosyl cobinamide kinase (EC 2.7.1.156), no gene assigned.
- L-Threonine phosphate + H+ -> CO2 + (R)-1-Aminopropan-2-yl phosphate in the cytosol. L-threonine-O-3-phosphate carboxy-lyase (EC 4.1.1.81), encoded by CDD47502.1.
- Cobinamide + ATP + H+ -> Adenosyl cobinamide + Triphosphate in the cytosol. ATP:cobinamide Cobeta-adenosyltransferase (EC 2.5.1.17), encoded by CDD48092.1.
- ATP + Cbl -> Calomide + Triphosphate in the cytosol. ATP:cob(I)alamin Co-beta-adenosyltransferase (EC 2.5.1.17), encoded by CDD48092.1.
- Dimethylbenzimidazole + Nicotinate ribonucleotide <-> H+ + Niacin + alpha-Ribazole 5'-phosphate in the cytosol. Nicotinate-nucleotide:dimethylbenzimidazole phospho-D-ribosyltransferase (EC 2.4.2.21), encoded by CDD47496.1.
- alpha-Ribazole 5'-phosphate + H2O -> alpha-Ribazole + Phosphate in the cytosol. alpha-ribazole 5-phosphate phosphatase (EC 3.1.3.73), encoded by CDD47500.1.